Lipopolysaccharide biosynthesis in Vibrio furnissii (strain DSM 14383 / NCTC 11218)
Subsystem of Path2Models BMID000000141685, a genome-scale metabolic model of Vibrio furnissii (strain DSM 14383 / NCTC 11218). It holds 21 reactions and 30 genes.
The model assigns no subsystems; reactions are grouped by the KEGG pathway of their KEGG reaction, so a group may be only a fragment of its pathway. Arrows are two-way because the pipeline did not curate directions.

reaction | equation | compartment | EC | gene rule | PMID
D-glycero-beta-D-manno-heptose-7-phosphate aldose-ketose-isomerase | sedoheptulose 7-phosphate(2-) <=> D-glycero-beta-D-manno-heptose 7-phosphate | intracellular | 5.3.1.28 | vfu_A01097 | -
ATP:D-glycero-beta-D-manno-heptose 7-phosphate 1-phosphotransferase | H(+) + D-glycero-beta-D-manno-heptose 1,7-bisphosphate + ADP <=> D-glycero-beta-D-manno-heptose 7-phosphate + ATP | intracellular | 2.7.1.167 | vfu_A00858 | -
D-glycero-beta-D-manno-heptose 1,7-bisphosphate 7-phosphohydrolase | D-glycero-beta-D-manno-heptose 1,7-bisphosphate + H2O <=> D-glycero-beta-D-manno-heptose 1-phosphate + phosphate | intracellular | 3.1.3.82 | vfu_A02674 or MetaCyc_GHFS_2638_MONOMER | -
ATP:D-glycero-beta-D-manno-heptose 1-phosphate adenylyltransferase | H(+) + D-glycero-beta-D-manno-heptose 1-phosphate + ATP <=> diphosphate(3-) + ADP-D-glycero-D-manno-heptose(2-) | intracellular | 2.7.7.70 | vfu_A00858 or MetaCyc_GHFS_858_MONOMER | -
ADP-D-glycero-D-manno-heptose 6-epimerase | ADP-D-glycero-D-manno-heptose(2-) <=> ADP-L-glycero-beta-D-manno-heptose | intracellular | 5.1.3.20 | vfu_A00133 or MetaCyc_GHFS_143_MONOMER | -
CTP:3-deoxy-D-manno-octulosonate cytidylyltransferase | H(+) + diphosphate(3-) + CMP-3-deoxy-D-manno-octulosonate <=> CTP(3-) + 3-deoxy-D-manno-octulosonate | intracellular | 2.7.7.38 | vfu_A02385 or MetaCyc_GHFS_2354_MONOMER | -
3-Deoxy-D-manno-octulosonate-8-phosphate 8-phosphohydrolase | phosphate + 3-deoxy-D-manno-octulosonate <=> 8-phosphonato-3-deoxy-D-manno-oct-2-ulosonate(3-) + H2O | intracellular | 3.1.3.45 | vfu_A00737 or MetaCyc_GHFS_739_MONOMER | -
phosphoenolpyruvate:D-arabinose-5-phosphate C-(1-carboxyvinyl)transferase (phosphate-hydrolysing, 2-carboxy-2-oxoethyl-forming) | D-arabinose 5-phosphate + H2O + phosphoenolpyruvate <=> 8-phosphonato-3-deoxy-D-manno-oct-2-ulosonate(3-) + phosphate | intracellular | 2.5.1.55, 4.1.2.16 | vfu_A01146 or MetaCyc_GHFS_1164_MONOMER | -
R05075 | holo-[acyl-carrier protein] + Kdo2-lipid A(6-) <=> (KDO)2-(lauroyl)-lipid IVA + myristoyl-[acyl-carrier protein] | intracellular | 2.3.1.- | vfu_A00135 | -
R05146 | (KDO)2-(lauroyl)-lipid IVA + holo-[acyl-carrier protein] <=> a dodecanoyl-[acp] + (KDO)2-lipid IVA | intracellular | 2.3.1.- | vfu_A00160 or MetaCyc_GHFS_170_MONOMER | -
CMP-3-deoxy-D-manno-oct-2-ulosonate:(KDO)-lipid IVA 3-deoxy-D-manno-oct-2-ulosonate transferase | H(+) + CMP + (KDO)2-lipid IVA <=> (KDO)-lipid IVA + CMP-3-deoxy-D-manno-octulosonate | intracellular | 2.4.99.13 | vfu_A00142 or MetaCyc_GHFS_152_MONOMER | -
CMP-3-deoxy-D-manno-oct-2-ulosonate:lipid IVA 3-deoxy-D-manno-oct-2-ulosonate transferase | H(+) + (KDO)-lipid IVA + CMP <=> lipid IVA(4-) + CMP-3-deoxy-D-manno-octulosonate | intracellular | 2.4.99.12 | vfu_A00142 or MetaCyc_GHFS_152_MONOMER | -
ATP:2,3,2',3'-tetrakis(3-hydroxytetradecanoyl)-D-glucosaminyl-beta-D-1,6-glucosaminyl-alpha-phosphate 4-O'-phosphotransferase | H(+) + lipid IVA(4-) + ADP <=> lipid A disaccharide + ATP | intracellular | 2.7.1.130 | vfu_A02387 or MetaCyc_GHFS_2356_MONOMER | -
UDP-2,3-bis(3-hydroxytetradecanoyl)glucosamine:2,3-bis-(3-hydroxytetradecanoyl)-alpha-D-glucosaminyl-1-phosphate 2,3-bis(3-hydroxytetradecanoyl)-glucosaminyltransferase | H(+) + lipid A disaccharide + UDP <=> UDP-2,3-bis(3-hydroxytetradecanoyl)-D-glucosamine(2-) + lipid X(2-) | intracellular | 2.4.1.182 | vfu_A01082 or MetaCyc_GHFS_1083_MONOMER | -
UDP-2,3-bis[(3R)-3-hydroxymyristoyl]-alpha-D-glucosamine 2,3-bis[(3R)-3-hydroxymyristoyl]-beta-D-glucosaminyl 1-phosphate phosphohydrolase | 2 H(+) + lipid X(2-) + UMP(2-) <=> UDP-2,3-bis(3-hydroxytetradecanoyl)-D-glucosamine(2-) + H2O | intracellular | 3.6.1.54 | vfu_A02356 or MetaCyc_GHFS_2327_MONOMER | -
(3R)-3-hydroxymyristoyl-[acyl-carrier protein]:UDP-3-O-[(3R)-3-hydroxymyristoyl]-alpha-D-glucosamine N-acetyltransferase | UDP-2,3-bis(3-hydroxytetradecanoyl)-D-glucosamine(2-) + holo-[acyl-carrier protein] <=> (3R)-3-Hydroxytetradecanoyl-[acyl-carrier protein] + UDP-3-O-[(3R)-3-hydroxytetradecanoyl]-D-glucosamine(1-) | intracellular | 2.3.1.191 | vfu_A01079 | -
(R)-3-Hydroxytetradecanoly-[acyl-carrier-protein]:UDP-N-acetyl-glucosamine 3-O-(3-hydroxytetradecanoyl)transferase | UDP-3-O-[(3R)-3-hydroxytetradecanoyl]-N-acetyl-alpha-D-glucosamine + holo-[acyl-carrier protein] <=> (3R)-3-Hydroxytetradecanoyl-[acyl-carrier protein] + UDP-N-acetyl-alpha-D-glucosamine(2-) | intracellular | 2.3.1.129 | vfu_A01081 | -
UDP-3-O-[(3R)-3-hydroxymyristoyl]-N-acetylglucosamine amidohydrolase | H2O + UDP-3-O-[(3R)-3-hydroxytetradecanoyl]-N-acetyl-alpha-D-glucosamine <=> UDP-3-O-[(3R)-3-hydroxytetradecanoyl]-D-glucosamine(1-) + acetate | intracellular | 3.5.1.108 | vfu_A02927 or MetaCyc_GHFS_2886_MONOMER | -
ATP:(KDO)-lipid IVA 3-deoxy-alpha-D-manno-oct-2-ulopyranose 4-phosphotransferase | H(+) + 4-phospho-(KDO)-lipid IVA + ADP <=> (KDO)-lipid IVA + ATP | intracellular | 2.7.1.166 | vfu_A00144 or MetaCyc_GHFS_154_MONOMER | -
D-glycero-alpha-D-manno-heptose 1,7-bisphosphate 7-phosphohydrolase | H2O + D-glycero-alpha-D-manno-heptose 1,7-bisphosphate <=> D-glycero-alpha-D-manno-heptose 1-phosphate + phosphate | intracellular | 3.1.3.83 | vfu_A02674 | -
D-glycero-alpha-D-manno-heptose 7-phosphate aldose-ketose-isomerase | sedoheptulose 7-phosphate(2-) <=> D-glycero-alpha-D-manno-heptose 7-phosphate | intracellular | 5.3.1.28 | vfu_A01097 | -